# Sulfur cycle - Mesorhizobium sp. J8
KEGG pathway mesj01320
Organism: Mesorhizobium sp. J8 (Prokaryotes > Bacteria > Alphaproteobacteria > Mesorhizobium)
Derived from the reference map by orthology, which does not show that the pathway is active here.
Class: Pathway map

Assimilatory sulfate reduction, sulfate => H2S (module M00176, partly present):
1) Sulfate => Adenylyl sulfate. ATP + Sulfate <=> Diphosphate + Adenylyl sulfate (R00529, EC 2.7.7.4). Catalysed by bifunctional enzyme CysN/CysC: MJ8_20190; sulfate adenylyltransferase subunit 2: MJ8_20180.
2) Adenylyl sulfate => 3'-Phosphoadenylyl sulfate. ATP + Adenylyl sulfate <=> ADP + 3'-Phosphoadenylyl sulfate (R00509, EC 2.7.1.25). Catalysed by bifunctional enzyme CysN/CysC: MJ8_20190.
3) 3'-Phosphoadenylyl sulfate => Sulfite. Thioredoxin + 3'-Phosphoadenylyl sulfate <=> Thioredoxin disulfide + Sulfite + Adenosine 3',5'-bisphosphate (R02021, EC 1.8.4.8). Catalysed by phosphoadenosine phosphosulfate reductase: MJ8_55200.
4) Sulfite => Hydrogen sulfide. Hydrogen sulfide + 3 NADP+ + 3 H2O <=> Sulfite + 3 NADPH + 3 H+ (R00858, EC 1.8.1.2). Catalysed by sulfite reductase (NADPH) hemoprotein beta-component: MJ8_55210.

Further reactions:
  Hydrogen sulfide => L-Cysteine. O-Acetyl-L-serine + Hydrogen sulfide <=> L-Cysteine + Acetate (R00897, EC 2.5.1.47). Catalysed by cysteine synthase: MJ8_00530, MJ8_09170, MJ8_33170, MJ8_50930.
  Links S,S-Dimethyl-beta-propiothetin and Acrylic acid + Dimethyl sulfide. S,S-Dimethyl-beta-propiothetin <=> Dimethyl sulfide + Acrylic acid (R02574, EC 4.4.1.3). Catalysed by dimethylpropiothetin dethiomethylase: MJ8_40080.

Modules complete in this genome:
  Cysteine biosynthesis, serine => cysteine (M00021)
